Sulfur metabolism in Streptobacillus moniliformis
Subsystem of 34105.52 (emmamglass/Bacterial_Pathogens_GENRE_Database), a genome-scale metabolic model of Streptobacillus moniliformis. It holds 3 reactions and 4 genes.
The model file names no subsystems; reactions are grouped by the subsystem or pathway that their identifiers have in BiGG, VMH, KEGG or MetaCyc, so a group may be only a fragment of its pathway.
Identifiers like brm:Bmur_0318 are KEGG genes, often of other species, which seem to stand in for this genome's matching genes.

1. 3'-Phospho-5'-Adenylyl Sulfate 3'-Phosphohydrolase (rxn33222_c), EC 3.1.3.7
   H2O + 3-phosphoadenylylsulfate -> Phosphate + APS  (cytosol)
   Genes: brm:Bmur_0318 or smf:Smon_0983

2. alkanesulfonate, reduced-FMN:oxygen oxidoreductase (rxn07204_c), EC 1.14.14.5
   Alkanesulfonate + O2 + FMNH2 <-> H2O + FMN + Sulfite + RCHO  (cytosol)
   Genes: pam:PANA_1376

3. Sulfite Reductase (Ferredoxin) (rxn32796_c), EC 1.8.7.1
   Sulfite + 6 Reducedferredoxin + 6 H+ <-> H2S + 6 Oxidizedferredoxin + 3 H2O  (cytosol)
   Genes: pmx:PERMA_0517

Genes: pmx:PERMA_0517, brm:Bmur_0318, smf:Smon_0983, pam:PANA_1376